MEint3119Balanced (celawson87/reverseEcology): Teichoic and lipoteichoic acids biosynthesis|Methicillin resistance in Staphylococci|Teichuronic acid biosynthesis
Organism: an organism or community that the file does not name
10 reactions and 1 gene.

- Myristoyllipoteichoic acid (n=24), linked, unsubstituted + 24 UDP-N-acetylglucosamine <-> 24 UDP + Myristoyllipoteichoic acid (n=24), linked, N-acetyl-D-glucosamine in the cytoplasm. myristoyl-lipoteichoic acid synthesis (n=24), linked, N-acetylglucosamine substituted (EC 2.7.8.-), encoded by kb|g.236114.CDS.640.
- 24 UDP-N-acetylglucosamine + Anteisoheptadecanoyllipoteichoic acid (n=24), linked, unsubstituted <-> 24 UDP + Anteisoheptadecanoyllipoteichoic acid (n=24), linked, N-acetyl-D-glucosamine in the cytoplasm. anteisoheptadecanoyl-lipoteichoic acid synthesis (n=24), linked, N-acetylglucosamine substituted (EC 2.7.8.-), encoded by kb|g.236114.CDS.640.
- 24 UDP-N-acetylglucosamine + Isohexadecanoyllipoteichoic acid (n=24), linked, unsubstituted <-> 24 UDP + Isohexadecanoyllipoteichoic acid (n=24), linked, N-acetyl-D-glucosamine in the cytoplasm. isohexadecanoyl-lipoteichoic acid synthesis (n=24), linked, N-acetylglucosamine substituted (EC 2.7.8.-), encoded by kb|g.236114.CDS.640.
- 24 UDP-N-acetylglucosamine + Stearoyllipoteichoic acid (n=24), linked, unsubstituted <-> 24 UDP + Stearoyllipoteichoic acid (n=24), linked, N-acetyl-D-glucosamine in the cytoplasm. stearoyl-lipoteichoic acid synthesis (n=24), linked, N-acetylglucosamine substituted (EC 2.7.8.-), encoded by kb|g.236114.CDS.640.
- 24 UDP-N-acetylglucosamine + Palmitoyllipoteichoic acid (n=24), linked, unsubstituted <-> 24 UDP + Palmitoyllipoteichoic acid (n=24), linked, N-acetyl-D-glucosamine in the cytoplasm. palmitoyl-lipoteichoic acid synthesis (n=24), linked, N-acetylglucosamine substituted (EC 2.7.8.-), encoded by kb|g.236114.CDS.640.
- 24 UDP-N-acetylglucosamine + Isotetradecanoyllipoteichoic acid (n=24), linked, unsubstituted <-> 24 UDP + Isotetradecanoyllipoteichoic acid (n=24), linked, N-acetyl-D-glucosamine in the cytoplasm. isotetradecanoyl-lipoteichoic acid synthesis (n=24), linked, N-acetylglucosamine substituted (EC 2.7.8.-), encoded by kb|g.236114.CDS.640.
- 24 UDP-N-acetylglucosamine + Isoheptadecanoyllipoteichoic acid (n=24), linked, unsubstituted <-> 24 UDP + Isoheptadecanoyllipoteichoic acid (n=24), linked, N-acetyl-D-glucosamine in the cytoplasm. isoheptadecanoyl-lipoteichoic acid synthesis (n=24), linked, N-acetylglucosamine substituted (EC 2.7.8.-), encoded by kb|g.236114.CDS.640.
- 24 UDP-N-acetylglucosamine + Anteisopentadecanoyllipoteichoic acid (n=24), linked, unsubstituted <-> 24 UDP + Anteisopentadecanoyllipoteichoic acid (n=24), linked, N-acetyl-D-glucosamine in the cytoplasm. anteisopentadecanoyl-lipoteichoic acid synthesis (n=24), linked, N-acetylglucosamine substituted (EC 2.7.8.-), encoded by kb|g.236114.CDS.640.
- UDP-N-acetylglucosamine + Undecaprenylphosphate <-> UMP + Undecaprenyl diphospho N-acetyl-glucosamine in the cytoplasm. UDP-N-acetylglucosamine:undecaprenylphosphate N-acetylglucosamine -1-phosphate transferase (EC 2.7.8.33), encoded by kb|g.236114.CDS.640.
- 24 UDP-N-acetylglucosamine + Isopentadecanoyllipoteichoic acid (n=24), linked, unsubstituted <-> 24 UDP + Isopentadecanoyllipoteichoic acid (n=24), linked, N-acetyl-D-glucosamine in the cytoplasm. isopentadecanoyl-lipoteichoic acid synthesis (n=24), linked, N-acetylglucosamine substituted (EC 2.7.8.-), encoded by kb|g.236114.CDS.640.